One subsystem of GCA_030284685.1 (dienerlab/2026_strain_course), a genome-scale metabolic model of an organism or community that the file does not name: 9 reactions and 4 genes.

1. 4-Hydroxybenzaldehyde:NADP+ oxidoreductase, EC 1.2.1.96
   H2O + NADP + p-Hydroxybenzaldehyde <=> 2 H+ + NADPH + 4-Hydroxybenzoate  (cytosol)
   Genes: JASUZV010000005_1_59

2. Phenylethylalcohol:NAD+ oxidoreductase, EC 1.1.1.1
   NAD + 2-phenylethanol <=> H+ + NADH + alpha-Tolualdehyde  (cytosol)
   Genes: JASUZV010000001_1_28 or JASUZV010000009_1_120

3. (R)-2-Methylmalate hydro-lyase, EC 4.2.1.35
   D-Citramalate <=> H2O + Citraconate  (cytosol)
   Genes: JASUZV010000012_1_27

4. 4-Hydroxyphenylethanol:NAD+ oxidoreductase, EC 1.1.1.1
   NAD + Tyrosol <=> H+ + NADH + 4-Hydroxyphenylacetaldehyde  (cytosol)
   Genes: JASUZV010000001_1_28 or JASUZV010000009_1_120

5. p-Methylbenzaldehyde:NADP+ oxidoreductase, EC 1.2.1.28
   H2O + NADP + p-Tolualdehyde <=> 2 H+ + NADPH + Toluate  (cytosol)

6. Benzaldehyde dehydrogenase, EC 1.2.1.28
   H2O + NAD + p-Tolualdehyde <=> 2 H+ + NADH + Toluate  (cytosol)

7. rxn03934, EC 1.2.1.28
   H2O + NADP + o-Tolualdehyde <=> 2 H+ + NADPH + o-Toluate  (cytosol)

8. rxn03935, EC 1.2.1.28
   H2O + NADP + m-Tolualdehyde <=> 2 H+ + NADPH + m-toluate  (cytosol)

9. Benzaldehyde dehydrogenase, EC 1.2.1.28
   H2O + NAD + m-Tolualdehyde <=> 2 H+ + NADH + m-toluate  (cytosol)

Genes: JASUZV010000005_1_59, JASUZV010000001_1_28, JASUZV010000009_1_120, JASUZV010000012_1_27

Subsystem: 2,5-xylenol and 3,5-xylenol degradation